Cardiolipin Biosynthesis CL(12:0/i-14:0/i-16:0/a-25:0) (SMP0193796)

Organism: Homo sapiens
Category: Metabolite Pathway / Metabolic

Summary
Cardiolipin (CL) is an important component of the inner mitochondrial membrane where it constitutes about 20% of the total lipid composition. It is essential for the optimal function of numerous enzymes that are involved in mitochondrial energy metabolism (Wikipedia). Cardiolipin biosynthesis occurs mainly in the mitochondria, but there also exists an alternative synthesis route for CDP-diacylglycerol that takes place in the endoplasmic reticulum. This second route may supplement this pathway. All membrane-localized enzymes are coloured dark green in the image. First, dihydroxyacetone phosphate (or glycerone phosphate) from glycolysis is used by the cytosolic enzyme glycerol-3-phosphate dehydrogenase [NAD(+)] to synthesize sn-glycerol 3-phosphate. Second, the mitochondrial outer membrane enzyme glycerol-3-phosphate acyltransferase esterifies an acyl-group to the sn-1 position of sn-glycerol 3-phosphate to form 1-acyl-sn-glycerol 3-phosphate (lysophosphatidic acid or LPA). Third, the enzyme 1-acyl-sn-glycerol-3-phosphate acyltransferase converts LPA into phosphatidic acid (PA or 1,2-diacyl-sn-glycerol 3-phosphate) by esterifying an acyl-group to the sn-2 position of the glycerol backbone. PA is then transferred to the inner mitochondrial membrane to continue cardiolipin synthesis. Fourth, magnesium-dependent phosphatidate cytidylyltransferase catalyzes the conversion of PA into CDP-diacylglycerol. Fifth, CDP-diacylglycerol--glycerol-3-phosphate 3-phosphatidyltransferase synthesizes phosphatidylglycerophosphate (PGP). Sixth, phosphatidylglycerophosphatase and protein-tyrosine phosphatase dephosphorylates PGP to form phosphatidylglycerol (PG). Last, cardiolipin synthase catalyzes the synthesis of cardiolipin by transferring a phosphatidyl group from a second CDP-diacylglycerol to PG. It requires a divalent metal cation cofactor.

References
PMID 16678169, PMID 21173190, PMID 22409430, PMID 16460752, PMID 24549054, PMID 7772607, PMID 14702039, PMID 17974005